filtered-Reactions.tbl (DriesClose/Validation-PaRMMoSaHN): L-leucine degradation IV (Stickland reaction)
Organism: an organism or community that the file does not name
5 reactions and 11 genes.

1. L-Leucine:2-oxoglutarate aminotransferase (rxn00806_c0), EC 2.6.1.42
   2-Oxoglutarate + L-Leucine ⇌ L-Glutamate + 4MOP  (cytosol)
   Genes: NOEMGP_12645

2. L-Valine:2-oxoglutarate aminotransferase (rxn00903_c0), EC 2.6.1.42
   2-Oxoglutarate + L-Valine ⇌ L-Glutamate + 3-Methyl-2-oxobutanoate  (cytosol)
   Genes: NOEMGP_12645

3. L-Isoleucine:2-oxoglutarate aminotransferase (rxn01575_c0), EC 2.6.1.42
   2-Oxoglutarate + L-Isoleucine ⇌ L-Glutamate + 3MOP  (cytosol)
   Genes: NOEMGP_12645

4. (R)-2-hydroxy-4-methylpentanoate CoA-transferase (rxn42773_c0), EC 2.8.3.24
   D-2-Hydroxyisocaproate + 4-methylpentanoyl-CoA → (2R)-2-hydroxy-4-methylpentanoyl-CoA(4-) + 4,4-Dimethylbutanoate  (cytosol)
   Genes: NOEMGP_09950 or NOEMGP_15030

5. (R)-2-hydroxyisocaproyl-CoA dehydratase (rxn43902_c0), EC 4.2.1.157
   (2R)-2-hydroxy-4-methylpentanoyl-CoA(4-) → H2O + 4-methylpent-2-enoyl-CoA  (cytosol)
   Genes: (NOEMGP_09940 or NOEMGP_14200 or NOEMGP_15020 or NOEMGP_18340) and (NOEMGP_09945 or NOEMGP_14195 or NOEMGP_15025 or NOEMGP_18335)